ubiquinol-8 biosynthesis (eukaryotic) in Plasmodium knowlesi strain H
Subsystem of Plasmodium knowlesi strain H_GCF_000006355.2.seed (wupeng1998/PEAR), a genome-scale metabolic model of Plasmodium knowlesi strain H. It holds 3 reactions.
The model file names no subsystems; reactions are grouped by the subsystem or pathway that their identifiers have in BiGG, VMH, KEGG or MetaCyc, so a group may be only a fragment of its pathway.

1. RXN-9277, EC 1.14.13.-
   NADPH + O2 + H+ + 3-Octaprenyl-4-hydroxybenzoate -> 3,4-dihydroxy-5-all-trans-octaprenylbenzoate + H2O + NADP  (cytosol)

2. 3-octaprenyl-4,5-dihydroxybenzoate methyltransferase, EC 2.1.1.114
   S-Adenosyl-L-methionine + 3,4-dihydroxy-5-all-trans-octaprenylbenzoate -> S-Adenosyl-homocysteine + H+ + 3-(3,7,11,15,19,23-octamethyltetracosa-2,6,10,14,18,22-hexaenyl) -4-hydroxy-5-methoxy-benzoic acid  (cytosol)

3. RXN-9283, EC 4.1.1.-
   3-(3,7,11,15,19,23-octamethyltetracosa-2,6,10,14,18,22-hexaenyl) -4-hydroxy-5-methoxy-benzoic acid + H+ -> CO2 + 2-Octaprenyl-6-methoxyphenol  (cytosol)